Peptide metabolism in Streptococcus parauberis NCFD 2020
Subsystem of AGORA2 Streptococcus parauberis NCFD 2020, a genome-scale metabolic model of Streptococcus parauberis NCFD 2020, version 2.01. It holds 18 reactions and 2 genes.

1. Hydrolysis of L-alanyl-L-aspartate (ALAASP1c), EC 3.4.11.23
   L-alanyl-L-aspartate + H2O <-> L-alanine + L-aspartate  (cytosol)
   Genes: (SPB_RS04390 or SPB_RS04390) or SPB_RS06235
   MetaNetX MNXR63966

2. Hydrolysis of L-alanyl-L-glutamine (ALAGLN1c), EC 3.4.11.23
   L-alanyl-L-glutamine + H2O <-> L-alanine + L-glutamine  (cytosol)
   Genes: (SPB_RS04390 or SPB_RS04390) or SPB_RS06235
   MetaNetX MNXR63967

3. Hydrolysis of L-alanyl-L-glutamate (ALAGLU1c), EC 3.4.11.23
   L-alanyl-L-glutamate + H2O <-> L-alanine + L-glutamate  (cytosol)
   Genes: (SPB_RS04390 or SPB_RS04390) or SPB_RS06235
   MetaNetX MNXR46338

4. Hydrolysis of L-alanylglycine (ALAGLY1c), EC 3.4.11.23
   L-alanylglycine + H2O <-> L-alanine + Glycine  (cytosol)
   Genes: (SPB_RS04390 or SPB_RS04390) or SPB_RS06235
   MetaNetX MNXR63968

5. Hydrolysis of L-alanyl-L-histidine (ALAHIS1c), EC 3.4.11.23
   L-alanyl-L-histidine + H2O <-> L-alanine + L-histidine  (cytosol)
   Genes: (SPB_RS04390 or SPB_RS04390) or SPB_RS06235
   MetaNetX MNXR63969

6. Hydrolysis of L-alanyl-L-leucine (ALALEU1c), EC 3.4.11.23
   L-alanyl-L-leucine + H2O <-> L-alanine + L-leucine  (cytosol)
   Genes: (SPB_RS04390 or SPB_RS04390) or SPB_RS06235
   MetaNetX MNXR14387

7. Hydrolysis of L-alanyl-L-threonine (ALATHR1c), EC 3.4.11.23
   L-alanyl-L-threonine + H2O <-> L-alanine + L-threonine  (cytosol)
   Genes: (SPB_RS04390 or SPB_RS04390) or SPB_RS06235
   MetaNetX MNXR80879

8. Hydrolysis of L-methionyl-L-alanine (METALA1c), EC 3.4.11.23
   H2O + L-methionyl-L-alanine <-> L-alanine + L-methionine  (cytosol)
   Genes: (SPB_RS04390 or SPB_RS04390) or SPB_RS06235
   MetaNetX MNXR80876

9. Hydrolysis of Glycyl-L-methionine (GLYMET1c), EC 3.4.11.23
   Glycyl-L-methionine + H2O <-> Glycine + L-methionine  (cytosol)
   Genes: (SPB_RS04390 or SPB_RS04390) or SPB_RS06235
   MetaNetX MNXR63965

10. Hydrolysis of Glycyl-L-asparagine (GLYASN1c), EC 3.4.11.23
   Glycyl-L-asparagine + H2O <-> L-asparagine + Glycine  (cytosol)
   Genes: (SPB_RS04390 or SPB_RS04390) or SPB_RS06235
   MetaNetX MNXR63971

11. Hydrolysis of Glycyl-L-aspartate (GLYASP1c), EC 3.4.11.23
   Glycyl-L-aspartate + H2O <-> L-aspartate + Glycine  (cytosol)
   Genes: (SPB_RS04390 or SPB_RS04390) or SPB_RS06235
   MetaNetX MNXR63975

12. Hydrolysis of Glycyl-L-glutamine (GLYGLN1c), EC 3.4.11.23
   Glycyl-L-glutamine + H2O <-> L-glutamine + Glycine  (cytosol)
   Genes: (SPB_RS04390 or SPB_RS04390) or SPB_RS06235
   MetaNetX MNXR63972

13. Hydrolysis of Glycyl-L-glutamate (GLYGLU1c), EC 3.4.11.23
   Glycyl-L-glutamate + H2O <-> L-glutamate + Glycine  (cytosol)
   Genes: (SPB_RS04390 or SPB_RS04390) or SPB_RS06235
   MetaNetX MNXR63973

14. Hydrolysis of Glycylleucine (GLYLEUHYDROc), EC 3.4.11.2
   Glycylleucine + H2O <-> Glycine + L-leucine  (cytosol)
   Genes: (SPB_RS04390 or SPB_RS04390) or SPB_RS06235
   MetaNetX MNXR100349

15. Hydrolysis of Glycylphenylalanine (GLYPHEHYc), EC 3.4.11.2
   Glycylphenylalanine + H2O <-> Glycine + L-phenylalanine  (cytosol)
   Genes: (SPB_RS04390 or SPB_RS04390) or SPB_RS06235
   MetaNetX MNXR100357

16. Hydrolysis of Prolylglycine (GLYPROPRO1c), EC 3.4.13.18
   Glycylproline + H2O <-> Glycine + L-proline  (cytosol)
   Genes: (SPB_RS04390 or SPB_RS04390) or SPB_RS06235
   MetaNetX MNXR100360

17. Hydrolysis of Glycyl-L-tyrosine (GLYTYR1c), EC 3.4.11.23
   Glycyl-L-tyrosine + H2O <-> Glycine + L-tyrosine  (cytosol)
   Genes: (SPB_RS04390 or SPB_RS04390) or SPB_RS06235
   MetaNetX MNXR29607

18. Gly-Cys aminopeptidase (AMPTASEGC)
   Gly-Cys + H2O -> L-cysteine + Glycine  (cytosol)
   Genes: (SPB_RS04390 or SPB_RS04390) or SPB_RS06235
   MetaNetX MNXR29604

Genes: SPB_RS04390, SPB_RS06235